A KEGG organism pathway
Organism: Thermus thermophilus SG0.5JP17-16 (Prokaryotes > Bacteria > Deinococcota > Thermus)
Genes are placed on KEGG's reference pathway by orthology. The organism may not use every step.

## Reaction sequence 1
Step 1: L-Glutamate => L-Glutamyl 5-phosphate. ATP + L-Glutamate <=> ADP + L-Glutamyl 5-phosphate (R00239, EC 2.7.2.11). Catalysed by glutamate 5-kinase: Ththe16_1928.
Step 2: L-Glutamyl 5-phosphate => L-Glutamate 5-semialdehyde. L-Glutamate 5-semialdehyde + Orthophosphate + NADP+ <=> L-Glutamyl 5-phosphate + NADPH + H+ (R03313, EC 1.2.1.41). Catalysed by glutamate-5-semialdehyde dehydrogenase: Ththe16_1929.
Step 3: L-Glutamate 5-semialdehyde <=> (S)-1-Pyrroline-5-carboxylate. L-Glutamate 5-semialdehyde <=> (S)-1-Pyrroline-5-carboxylate + H2O (R03314). Non-enzymatic.
Step 4: (S)-1-Pyrroline-5-carboxylate <=> L-Proline. L-Proline + NADP+ <=> (S)-1-Pyrroline-5-carboxylate + NADPH + H+ (R01251, EC 1.5.1.2). Catalysed by pyrroline-5-carboxylate reductase: Ththe16_0857.

## Reaction sequence 2
Step 1: L-Proline => (S)-1-Pyrroline-5-carboxylate. L-Proline + Quinone <=> (S)-1-Pyrroline-5-carboxylate + Hydroquinone (R01253, EC 1.5.5.2). Catalysed by proline dehydrogenase: Ththe16_1597.
Step 2: (S)-1-Pyrroline-5-carboxylate <=> L-Glutamate 5-semialdehyde. L-Glutamate 5-semialdehyde <=> (S)-1-Pyrroline-5-carboxylate + H2O (R03314). Non-enzymatic.
Step 3: L-Glutamate 5-semialdehyde => L-Glutamate. L-Glutamate 5-semialdehyde + NADP+ + H2O <=> L-Glutamate + NADPH + H+ (R13148, EC 1.2.1.88). Catalysed by 1-pyrroline-5-carboxylate dehydrogenase: Ththe16_1596.

## Reaction sequence 3 (genes listed for only part of it)
Step 1: L-Arginine => Agmatine. L-Arginine <=> Agmatine + CO2 (R00566, EC 4.1.1.19). Catalysed by arginine decarboxylase: Ththe16_1660.
Step 2: Agmatine => Putrescine. Reaction R01157. No gene is listed for this step.
Step 3: New starting compound: S-Adenosyl-L-methionine => S-Adenosylmethioninamine. S-Adenosyl-L-methionine + H+ <=> S-Adenosylmethioninamine + CO2 (R00178, EC 4.1.1.50). Catalysed by S-adenosylmethionine decarboxylase: Ththe16_0830, Ththe16_1469.
Step 4: S-Adenosylmethioninamine + Putrescine => Spermidine. S-Adenosylmethioninamine + Putrescine <=> 5'-Methylthioadenosine + Spermidine (R01920, EC 2.5.1.16). Catalysed by spermidine synthase: Ththe16_0829.

## Further reactions
* (S)-1-Pyrroline-5-carboxylate <=> L-Proline. L-Proline + NAD+ <=> (S)-1-Pyrroline-5-carboxylate + NADH + H+ (R01248, EC 1.5.1.2). Catalysed by pyrroline-5-carboxylate reductase: Ththe16_0857.
* L-Arginine => L-Ornithine. L-Arginine + H2O <=> L-Ornithine + Urea (R00551, EC 3.5.3.1). Catalysed by arginase: Ththe16_1515.
* Putrescine => 4-Aminobutyraldehyde. Putrescine + 2-Oxoglutarate <=> 4-Aminobutyraldehyde + L-Glutamate (R01155, EC 2.6.1.82). Catalysed by putrescine aminotransferase: Ththe16_0912.
* N1-(3-Aminopropyl)agmatine => Urea + Spermidine. N1-(3-Aminopropyl)agmatine + H2O <=> Spermidine + Urea (R10347, EC 3.5.3.24). Catalysed by N1-aminopropylagmatine ureohydrolase: Ththe16_1138.
* N-Methylhydantoin <=> N-Carbamoylsarcosine. ATP + N-Methylhydantoin + 2 H2O <=> ADP + Orthophosphate + N-Carbamoylsarcosine (R03187, EC 3.5.2.14). Catalysed by N-methylhydantoinase A: Ththe16_2350; N-methylhydantoinase B: Ththe16_2351, Ththe16_2352.
* L-Glutamate 5-semialdehyde => L-Glutamate. L-Glutamate 5-semialdehyde + NAD+ + H2O <=> L-Glutamate + NADH + H+ (R00245, EC 1.2.1.88). Catalysed by 1-pyrroline-5-carboxylate dehydrogenase: Ththe16_1596.
* (S)-1-Pyrroline-5-carboxylate => L-Glutamate. (S)-1-Pyrroline-5-carboxylate + NAD+ + 2 H2O <=> L-Glutamate + NADH + H+ (R00707, EC 1.2.1.88). Catalysed by 1-pyrroline-5-carboxylate dehydrogenase: Ththe16_1596.
* L-1-Pyrroline-3-hydroxy-5-carboxylate => Hydroxyproline. Hydroxyproline + NAD+ <=> L-1-Pyrroline-3-hydroxy-5-carboxylate + NADH + H+ (R03291, EC 1.5.1.2). Catalysed by pyrroline-5-carboxylate reductase: Ththe16_0857.
* L-1-Pyrroline-3-hydroxy-5-carboxylate => Hydroxyproline. Hydroxyproline + NADP+ <=> L-1-Pyrroline-3-hydroxy-5-carboxylate + NADPH + H+ (R03293, EC 1.5.1.2). Catalysed by pyrroline-5-carboxylate reductase: Ththe16_0857.
* L-4-Hydroxyglutamate semialdehyde => L-erythro-4-Hydroxyglutamate. L-erythro-4-Hydroxyglutamate + NADH + H+ <=> L-4-Hydroxyglutamate semialdehyde + NAD+ + H2O (R05051, EC 1.2.1.88). Catalysed by 1-pyrroline-5-carboxylate dehydrogenase: Ththe16_1596.
* L-erythro-4-Hydroxyglutamate => (4R)-4-Hydroxy-2-oxoglutarate. L-erythro-4-Hydroxyglutamate + 2-Oxoglutarate <=> (4R)-4-Hydroxy-2-oxoglutarate + L-Glutamate (R05052, EC 2.6.1.1). Catalysed by aspartate aminotransferase: Ththe16_0341.
* L-1-Pyrroline-3-hydroxy-5-carboxylate => L-erythro-4-Hydroxyglutamate. L-1-Pyrroline-3-hydroxy-5-carboxylate + NAD+ + 2 H2O <=> L-erythro-4-Hydroxyglutamate + NADH + H+ (R04444, EC 1.2.1.88). Catalysed by 1-pyrroline-5-carboxylate dehydrogenase: Ththe16_1596.
* L-1-Pyrroline-3-hydroxy-5-carboxylate => L-erythro-4-Hydroxyglutamate. L-1-Pyrroline-3-hydroxy-5-carboxylate + NADP+ + 2 H2O <=> L-erythro-4-Hydroxyglutamate + NADPH + H+ (R04445, EC 1.2.1.88). Catalysed by 1-pyrroline-5-carboxylate dehydrogenase: Ththe16_1596.
* Peptide => L-Proline. Peptide + H2O <=> L-Proline + Peptide (R00135, EC 3.4.11.5). Catalysed by proline iminopeptidase: Ththe16_1826.

This pathway is Arginine and proline metabolism - Thermus thermophilus SG0.5JP17-16.
KEGG pathway tts00330
Class: Metabolism > Amino acid metabolism

## Modules complete in this genome
* Proline biosynthesis, glutamate => proline (M00015)
* Proline degradation, proline => glutamate (M00970)
